One subsystem of AGORA2 Escherichia coli KTE5, a genome-scale metabolic model of Escherichia coli KTE5, version 2.01: 204 reactions and 77 genes (part 2 of 2).

105. isotetradecanoyl-glycerol-3-phosphate O-acyltransferase, EC 2.3.1.15
   Glycerol 3-phosphate + H+ + fa1coa,Iso-C14:0 CoA Isotetradecanoyl-CoA -> 1-isotetradecanoyl-sn-glycerol 3-phosphate (12-methyl-tridecanoyl, iso-C14) + CoA  (cytosol)
   Genes: (WCE_RS03540 or WP_001272796.1) or (WCE_RS20550 and WCE_RS08455)

106. isotetradecanoyl-1-acylglycerol-3-phosphate O-acyltransferase, EC 2.3.1.51
   1-isotetradecanoyl-sn-glycerol 3-phosphate (12-methyl-tridecanoyl, iso-C14) + fa1coa,Iso-C14:0 CoA Isotetradecanoyl-CoA -> CoA + H+ + 1,2-diisotetradecanoyl-sn-glycerol 3-phosphate (12-methyl-tridecanoyl, iso-C14)  (cytosol)
   Genes: WCE_RS08695 or WP_000965712.1

107. isotetradecanoyl-phosphatidate cytidylyltransferase, EC 2.7.7.41
   CTP + H+ + 1,2-diisotetradecanoyl-sn-glycerol 3-phosphate (12-methyl-tridecanoyl, iso-C14) -> CDP-1,2-diisotetradecanoylglycerol (12-methyl-tridecanoyl, iso-C14) + Diphosphate  (cytosol)
   Genes: WCE_RS00155 or WCE_RS17760 or WP_000922441.1

108. isotetradecanoyl-CDPdiacylglycerolsn-glycerol-3-phosphate 3-phosphatidyltransferase, EC 2.7.8.5
   CDP-1,2-diisotetradecanoylglycerol (12-methyl-tridecanoyl, iso-C14) + Glycerol 3-phosphate -> CMP + H+ + Phosphatidylglycerophosphate (12-methyltridecanoyl, iso-C14)  (cytosol)
   Genes: WCE_RS15600 or WP_001160187.1 or WCE_RS17765

109. isotetradecanoyl-Phosphatidylglycerophosphate phosphohydrolase, EC 3.1.3.27
   H2O + Phosphatidylglycerophosphate (12-methyltridecanoyl, iso-C14) -> Phosphatidylglycerol (12-methyltridecanoyl, iso-C14) + phosphate  (cytosol)
   Genes: (WCE_RS23755 or WP_000154049.1) or (WCE_RS18155 or WP_001256553.1)

110. isotetradecanoyl-CDPdiacylglycerol-serine O-phosphatidyltransferase, EC 2.7.8.8
   CDP-1,2-diisotetradecanoylglycerol (12-methyl-tridecanoyl, iso-C14) + L-serine -> CMP + H+ + Phosphatidylserine (12-methyl-tridecanoyl, iso-C14)  (cytosol)
   Genes: WCE_RS11620

111. isotetradecanoyl-phosphatidylserine decarboxylase, EC 4.1.1.65
   H+ + Phosphatidylserine (12-methyl-tridecanoyl, iso-C14) -> CO2 + Phosphatidylethanolamine (12-methyl-tridecanoyl, iso-C14)  (cytosol)
   Genes: WCE_RS02510

112. isopentadecanoyl-glycerol-3-phosphate O-acyltransferase, EC 2.3.1.15
   Glycerol 3-phosphate + H+ + fa3coa,Iso-C15:0 CoA Isopentadecanoyl-CoA -> 1-isopentadecanoyl-sn-glycerol 3-phosphate (13-methyl-tetradecanoyl, iso-C15) + CoA  (cytosol)
   Genes: (WCE_RS03540 or WP_001272796.1) or (WCE_RS20550 and WCE_RS08455)

113. isopentadecanoyl-1-acylglycerol-3-phosphate O-acyltransferase, EC 2.3.1.51
   1-isopentadecanoyl-sn-glycerol 3-phosphate (13-methyl-tetradecanoyl, iso-C15) + fa3coa,Iso-C15:0 CoA Isopentadecanoyl-CoA -> CoA + H+ + 1,2-diisopentadecanoyl-sn-glycerol 3-phosphate (13-methyl-tetradecanoyl, iso-C15)  (cytosol)
   Genes: WCE_RS08695 or WP_000965712.1

114. isopentadecanoyl-phosphatidate cytidylyltransferase, EC 2.7.7.41
   CTP + H+ + 1,2-diisopentadecanoyl-sn-glycerol 3-phosphate (13-methyl-tetradecanoyl, iso-C15) -> CDP-1,2-diisopentadecanoylglycerol (13-methyl-tetradecanoyl, iso-C15) + Diphosphate  (cytosol)
   Genes: WP_000922441.1 or WCE_RS00155 or WCE_RS17760

115. isopentadecanoyl-CDPdiacylglycerolsn-glycerol-3-phosphate 3-phosphatidyltransferase, EC 2.7.8.5
   CDP-1,2-diisopentadecanoylglycerol (13-methyl-tetradecanoyl, iso-C15) + Glycerol 3-phosphate -> CMP + H+ + Phosphatidylglycerophosphate (13-methyltetradecanoyl, iso-C15)  (cytosol)
   Genes: WCE_RS17765 or WCE_RS15600 or WP_001160187.1

116. isopentadecanoyl-Phosphatidylglycerophosphate phosphohydrolase, EC 3.1.3.27
   H2O + Phosphatidylglycerophosphate (13-methyltetradecanoyl, iso-C15) -> Phosphatidylglycerol (13-methyltetradecanoyl, iso-C15) + phosphate  (cytosol)
   Genes: (WCE_RS23755 or WP_000154049.1) or (WCE_RS18155 or WP_001256553.1)

117. isopentadecanoyl-CDPdiacylglycerol-serine O-phosphatidyltransferase, EC 2.7.8.8
   CDP-1,2-diisopentadecanoylglycerol (13-methyl-tetradecanoyl, iso-C15) + L-serine -> CMP + H+ + Phosphatidylserine (13-methyl-tetradecanoyl, iso-C15)  (cytosol)
   Genes: WCE_RS11620

118. isopentadecanoyl-phosphatidylserine decarboxylase, EC 4.1.1.65
   H+ + Phosphatidylserine (13-methyl-tetradecanoyl, iso-C15) -> CO2 + Phosphatidylethanolamine (13-methyl-tetradecanoyl, iso-C15)  (cytosol)
   Genes: WCE_RS02510

119. isohexadecanoyl-glycerol-3-phosphate O-acyltransferase, EC 2.3.1.15
   Glycerol 3-phosphate + H+ + fa6coa,Iso-C16:0 CoA Isohexadecanoyl-CoA -> 1-isohexadecanoyl-sn-glycerol 3-phosphate (14-methyl-pentadecanoyl, iso-C16) + CoA  (cytosol)
   Genes: (WCE_RS03540 or WP_001272796.1) or (WCE_RS20550 and WCE_RS08455)

120. isohexadecanoyl-1-acylglycerol-3-phosphate O-acyltransferase, EC 2.3.1.51
   1-isohexadecanoyl-sn-glycerol 3-phosphate (14-methyl-pentadecanoyl, iso-C16) + fa6coa,Iso-C16:0 CoA Isohexadecanoyl-CoA -> CoA + H+ + 1,2-diisohexadecanoyl-sn-glycerol 3-phosphate (14-methyl-pentadecanoyl, iso-C16)  (cytosol)
   Genes: WCE_RS08695 or WP_000965712.1

121. isohexadecanoyl-phosphatidate cytidylyltransferase, EC 2.7.7.41
   CTP + H+ + 1,2-diisohexadecanoyl-sn-glycerol 3-phosphate (14-methyl-pentadecanoyl, iso-C16) -> CDP-1,2-diisohexadecanoylglycerol (14-methyl-pentadecanoyl, iso-C16) + Diphosphate  (cytosol)
   Genes: WP_000922441.1 or WCE_RS00155 or WCE_RS17760

122. isohexadecanoyl-CDPdiacylglycerolsn-glycerol-3-phosphate 3-phosphatidyltransferase, EC 2.7.8.5
   CDP-1,2-diisohexadecanoylglycerol (14-methyl-pentadecanoyl, iso-C16) + Glycerol 3-phosphate -> CMP + H+ + Phosphatidylglycerophosphate (14-methylpentadecanoyl, iso-C16)  (cytosol)
   Genes: WP_001160187.1 or WCE_RS15600 or WCE_RS17765

123. isohexadecanoyl-Phosphatidylglycerophosphate phosphohydrolase, EC 3.1.3.27
   H2O + Phosphatidylglycerophosphate (14-methylpentadecanoyl, iso-C16) -> Phosphatidylglycerol (14-methylpentadecanoyl, iso-C16) + phosphate  (cytosol)
   Genes: (WP_000154049.1 or WCE_RS23755) or (WP_001256553.1 or WCE_RS18155)

124. isohexadecanoyl-CDPdiacylglycerol-serine O-phosphatidyltransferase, EC 2.7.8.8
   CDP-1,2-diisohexadecanoylglycerol (14-methyl-pentadecanoyl, iso-C16) + L-serine -> CMP + H+ + Phosphatidylserine (14-methyl-pentadecanoyl, iso-C16)  (cytosol)
   Genes: WCE_RS11620

125. isohexadecanoyl-phosphatidylserine decarboxylase, EC 4.1.1.65
   H+ + Phosphatidylserine (14-methyl-pentadecanoyl, iso-C16) -> CO2 + Phosphatidylethanolamine (14-methyl-pentadecanoyl, iso-C16)  (cytosol)
   Genes: WCE_RS02510

126. isoheptadecanoyl-glycerol-3-phosphate O-acyltransferase, EC 2.3.1.15
   Glycerol 3-phosphate + fa11coa, Iso-C17:0 CoA Isoheptadecanoyl-CoA -> 1-isoheptadecanoyl-sn-glycerol 3-phosphate (15-methyl-hexadecanoyl, iso-C17) + CoA  (cytosol)
   Genes: (WP_001272796.1 or WCE_RS03540) or (WCE_RS20550 and WCE_RS08455)

127. isoheptadecanoyl-1-acylglycerol-3-phosphate O-acyltransferase, EC 2.3.1.51
   1-isoheptadecanoyl-sn-glycerol 3-phosphate (15-methyl-hexadecanoyl, iso-C17) + fa11coa, Iso-C17:0 CoA Isoheptadecanoyl-CoA -> CoA + 1,2-diisoheptadecanoyl-sn-glycerol 3-phosphate (15-methyl-hexadecanoyl, iso-C17)  (cytosol)
   Genes: WP_000965712.1 or WCE_RS08695

128. isoheptadecanoyl-phosphatidate cytidylyltransferase, EC 2.7.7.41
   CTP + H+ + 1,2-diisoheptadecanoyl-sn-glycerol 3-phosphate (15-methyl-hexadecanoyl, iso-C17) -> CDP-1,2-diisoheptadecanoylglycerol (15-methyl-hexadecanoyl, iso-C17) + Diphosphate  (cytosol)
   Genes: WCE_RS17760 or WCE_RS00155 or WP_000922441.1

129. isoheptadecanoyl-CDPdiacylglycerolsn-glycerol-3-phosphate 3-phosphatidyltransferase, EC 2.7.8.5
   CDP-1,2-diisoheptadecanoylglycerol (15-methyl-hexadecanoyl, iso-C17) + Glycerol 3-phosphate -> CMP + H+ + Phosphatidylglycerophosphate (15-methyl-hexadecanoyl, iso-C17)  (cytosol)
   Genes: WCE_RS17765 or WP_001160187.1 or WCE_RS15600

130. isoheptadecanoyl-Phosphatidylglycerophosphate phosphohydrolase, EC 3.1.3.27
   H2O + Phosphatidylglycerophosphate (15-methyl-hexadecanoyl, iso-C17) -> Phosphatidylglycerol (15-methyl-hexadecanoyl, iso-C17) + phosphate  (cytosol)
   Genes: (WP_000154049.1 or WCE_RS23755) or (WP_001256553.1 or WCE_RS18155)

131. isoheptadecanoyl-CDPdiacylglycerol-serine O-phosphatidyltransferase, EC 2.7.8.8
   CDP-1,2-diisoheptadecanoylglycerol (15-methyl-hexadecanoyl, iso-C17) + L-serine -> CMP + H+ + Phosphatidylserine (15-methyl-hexadecanoyl, iso-C17)  (cytosol)
   Genes: WCE_RS11620

132. isoheptadecanoyl-phosphatidylserine decarboxylase, EC 4.1.1.65
   H+ + Phosphatidylserine (15-methyl-hexadecanoyl, iso-C17) -> CO2 + Phosphatidylethanolamine (15-methyl-hexadecanoyl, iso-C17)  (cytosol)
   Genes: WCE_RS02510

133. Glycerol-3-Phosphate Dehydrogenase (NAD), EC 1.1.1.94
   Glycerol 3-phosphate + NAD+ <-> Dihydroxyacetone phosphate + H+ + NADH  (cytosol)
   Genes: WCE_RS05780 or WCE_RS05780

134. Alkaline Phosphatase, EC 3.1.3.1
   Dihydroxyacetone phosphate + H2O -> glycerone + phosphate  (cytosol)
   Genes: (WP_000814404.1 or WCE_RS23920) or WP_000114251.1

135. Acyl-CoA:glycerone-phosphate O-acyltransferase
   Acyl coenzyme A + Dihydroxyacetone phosphate <-> 1-acylglycerone 3-phosphate(2-) + CoA + H+  (cytosol)
   Genes: WP_001122785.1 or WCE_RS03715

136. glycerol-3-phosphate dehydrogenase (NADP), EC 1.1.1.94
   Glycerol 3-phosphate + NADP+ -> Dihydroxyacetone phosphate + H+ + NADPH  (cytosol)
   Genes: WCE_RS05780 or WCE_RS05780

137. glycerol-3-phosphate dehydrogenase (ubiquinone-8), EC 1.1.99.5
   Glycerol 3-phosphate + Ubiquinone-8 -> Dihydroxyacetone phosphate + Ubiquinol-8  (cytosol)
   Genes: WP_000448161.1

138. glycerol-3-phosphate dehydrogenase (menaquinone-8), EC 1.1.99.5
   Glycerol 3-phosphate + Menaquinone 8 -> Dihydroxyacetone phosphate + Menaquinol 8  (cytosol)
   Genes: WCE_RS06760 or ((WCE_RS13380 or WP_001209932.1) and WCE_RS13385)

139. glycerol-3-phosphate dehydrogenase (demethylmenaquinone-8), EC 1.1.99.5
   2-Demethylmenaquinone 8 + Glycerol 3-phosphate -> 2-Demethylmenaquinol 8 + Dihydroxyacetone phosphate  (cytosol)
   Genes: WCE_RS06760 or (WCE_RS13385 and (WP_001209932.1 or WCE_RS13380))

140. glycerol 3 phosphate dehydrogenase FAD irreversible
   FAD + Glycerol 3-phosphate -> Dihydroxyacetone phosphate + FADH2  (cytosol)
   Genes: (WP_001209932.1 or WCE_RS13380) or WCE_RS06760 or WCE_RS13385 or WP_000448161.1

141. Phosphatidylserine syntase (n-C14:0), EC 2.7.8.8
   CDP-1,2-ditetradecanoylglycerol + L-serine -> CMP + H+ + phosphatidylserine (ditetradecanoyl, n-C14:0)  (cytosol)
   Genes: WCE_RS11620

142. Phosphatidylserine decarboxylase (n-C14:0), EC 4.1.1.65
   H+ + phosphatidylserine (ditetradecanoyl, n-C14:0) -> CO2 + phosphatidylethanolamine (ditetradecanoyl, n-C14:0)  (cytosol)
   Genes: WCE_RS02510

143. N-Acyl-L-amino-acid amidohydrolase
   N-Acyl-L-amino acid + H2O <-> R total + H+ + L-2-Amino acid  (cytosol)
   Genes: WP_001277797.1

144. 6-carboxyhexanoate-CoA ligase, EC 6.2.1.14
   ATP + CoA + Pimelate -> AMP + Pimeloyl-CoA + Diphosphate  (cytosol)

145. diacylglycerol kinase (n-C12:0), EC 2.7.1.107
   1,2-Diacyl-sn-glycerol (didodecanoyl, n-C12:0) + ATP -> ADP + H+ + 1,2-didodecanoyl-sn-glycerol 3-phosphate  (cytosol)
   Genes: WP_000002899.1 or WCE_RS03535

146. diacylglycerol kinase (n-C14:0), EC 2.7.1.107
   1,2-Diacyl-sn-glycerol (ditetradecanoyl, n-C14:0) + ATP -> ADP + H+ + 1,2-ditetradecanoyl-sn-glycerol 3-phosphate  (cytosol)
   Genes: WCE_RS03535 or WP_000002899.1

147. diacylglycerol kinase (n-C14:1), EC 2.7.1.107
   1,2-Diacyl-sn-glycerol (ditetradec-7-enoyl, n-C14:1) + ATP -> ADP + H+ + 1,2-ditetradec-7-enoyl-sn-glycerol 3-phosphate  (cytosol)
   Genes: WP_000002899.1 or WCE_RS03535

148. diacylglycerol kinase (n-C16:0), EC 2.7.1.107
   1,2-Diacyl-sn-glycerol (dihexadecanoyl, n-C16:0) + ATP -> ADP + H+ + 1,2-dihexadecanoyl-sn-glycerol 3-phosphate  (cytosol)
   Genes: WP_000002899.1 or WCE_RS03535

149. diacylglycerol kinase (n-C16:1), EC 2.7.1.107
   1,2-Diacyl-sn-glycerol (dihexadec-9-enoyl, n-C16:1) + ATP -> ADP + H+ + 1,2-dihexadec-9-enoyl-sn-glycerol 3-phosphate  (cytosol)
   Genes: WP_000002899.1 or WCE_RS03535

150. diacylglycerol kinase (n-C18:0), EC 2.7.1.107
   1,2-Diacyl-sn-glycerol (dioctadecanoyl, n-C18:0) + ATP -> ADP + H+ + 1,2-dioctadecanoyl-sn-glycerol 3-phosphate  (cytosol)
   Genes: WCE_RS03535 or WP_000002899.1

151. diacylglycerol kinase (n-C18:1), EC 2.7.1.107
   1,2-Diacyl-sn-glycerol (dioctadec-11-enoyl, n-C18:1) + ATP -> ADP + H+ + 1,2-dioctadec-11-enoyl-sn-glycerol 3-phosphate  (cytosol)
   Genes: WCE_RS03535 or WP_000002899.1

152. Ethanolamine-Phosphate Cytidylyltransferase, EC 2.7.7.14
   (2-Aminoethyl)phosphonate + CTP + H+ -> CMP-2-aminoethylphosphonate + Diphosphate  (cytosol)
   Genes: WCE_RS22560

153. Glycerophosphodiester Phosphodiesterase (Glycerophosphocholine), EC 3.1.4.2, 3.1.4.46
   sn-Glycero-3-phosphocholine + H2O -> Choline + Glycerol 3-phosphate + H+  (cytosol)
   Genes: (WCE_RS06620 or WP_000073603.1 or WP_000779084.1) or WCE_RS13395

154. Choline dehydrogenase (NADP)
   Choline + NADP+ <-> betaine aldehyde + H+ + NADPH  (cytosol)
   Genes: WP_000234743.1 or WCE_RS22395 or WCE_RS01995 or WCE_RS05865 or WCE_RS04405 or WCE_RS17465 or WP_001058819.1 or WCE_RS19640 or WP_000737376.1 or WCE_RS24105 or WP_000645197.1 or WP_000135341.1

155. Phosphatidylcholine:Sterol O-Acyltransferase, EC 2.3.1.43
   cholesterol + Phosphatidylcholine -> lysophosphatidylcholine + cholesterol ester  (cytosol)
   Genes: WP_000524959.1 or WP_000638121.1 or WCE_RS21980

156. Lysolecithin 2,3-acylmutase
   2-Acyl-Sn-Glycero-3-Phosphocholine <-> lysophosphatidylcholine  (cytosol)
   Genes: WP_000071137.1 or WCE_RS07940

157. anteisoheptadecanoyl-Diacylglycerol kinase, EC 2.7.1.107
   1,2-Dianteisoheptadecanoyl-sn-glycerol + ATP -> ADP + H+ + 1,2-dianteisoheptadecanoyl-sn-glycerol 3-phosphate (14-methyl-hexadecanoyl, anteiso-C17)  (cytosol)
   Genes: WCE_RS03535 or WP_000002899.1

158. anteisopentadecanoyl-Diacylglycerol kinase, EC 2.7.1.107
   1,2-Dianteisopentadecanoyl-sn-glycerol + ATP -> ADP + H+ + 1,2-dianteisopentadecanoyl-sn-glycerol 3-phosphate (12-methyl-tetradecanoyl, anteiso-C15)  (cytosol)
   Genes: WP_000002899.1 or WCE_RS03535

159. isoheptadecanoyl-Diacylglycerol kinase, EC 2.7.1.107
   1,2-Diisoheptadecanoyl-sn-glycerol + ATP -> ADP + H+ + 1,2-diisoheptadecanoyl-sn-glycerol 3-phosphate (15-methyl-hexadecanoyl, iso-C17)  (cytosol)
   Genes: WP_000002899.1 or WCE_RS03535

160. isohexadecanoyl-Diacylglycerol kinase, EC 2.7.1.107
   1,2-Diisohexadecanoyl-sn-glycerol + ATP -> ADP + H+ + 1,2-diisohexadecanoyl-sn-glycerol 3-phosphate (14-methyl-pentadecanoyl, iso-C16)  (cytosol)
   Genes: WCE_RS03535 or WP_000002899.1

161. isopentadecanoyl-Diacylglycerol kinase, EC 2.7.1.107
   1,2-Diisopentadecanoyl-sn-glycerol + ATP -> ADP + H+ + 1,2-diisopentadecanoyl-sn-glycerol 3-phosphate (13-methyl-tetradecanoyl, iso-C15)  (cytosol)
   Genes: WCE_RS03535 or WP_000002899.1

162. isotetradecanoyl-Diacylglycerol kinase, EC 2.7.1.107
   1,2-Diisotetradecanoyl-sn-glycerol + ATP -> ADP + H+ + 1,2-diisotetradecanoyl-sn-glycerol 3-phosphate (12-methyl-tridecanoyl, iso-C14)  (cytosol)
   Genes: WCE_RS03535 or WP_000002899.1

163. Lysophospholipase L1 (2-acylglycerophosphoethanolamine, n-C12:0), EC 3.1.1.5
   1-Acyl-sn-glycero-3-phosphoethanolamine (n-C12:0) + H2O -> laurate + sn-Glycero-3-phosphoethanolamine + H+  (cytosol)
   Genes: WCE_RS04735 or WP_000487668.1

164. Glycerophosphodiester phosphodiesterase (Glycerophosphoethanolamine), EC 3.1.4.46
   sn-Glycero-3-phosphoethanolamine + H2O -> Ethanolamine + Glycerol 3-phosphate + H+  (cytosol)
   Genes: (WP_000779084.1 or WP_000073603.1 or WCE_RS06620) or WCE_RS13395

165. Lysophospholipase L1 (2-acylglycerophosphoethanolamine, n-C14:0), EC 3.1.1.5
   1-Acyl-sn-glycero-3-phosphoethanolamine (n-C14:0) + H2O -> sn-Glycero-3-phosphoethanolamine + H+ + tetradecanoate (n-C14:0)  (cytosol)
   Genes: WP_000487668.1 or WCE_RS04735

166. Lysophospholipase L1 (2-acylglycerophosphoethanolamine, n-C14:1), EC 3.1.1.5
   1-Acyl-sn-glycero-3-phosphoethanolamine (n-C14:1) + H2O -> sn-Glycero-3-phosphoethanolamine + H+ + tetradecenoate (n-C14:1)  (cytosol)
   Genes: WP_000487668.1 or WCE_RS04735

167. Lysophospholipase L1 (2-acylglycerophosphoethanolamine, n-C16:0), EC 3.1.1.5
   1-Acyl-sn-glycero-3-phosphoethanolamine (n-C16:0) + H2O -> sn-Glycero-3-phosphoethanolamine + H+ + Hexadecanoate (n-C16:0)  (cytosol)
   Genes: WP_000487668.1 or WCE_RS04735

168. Lysophospholipase L1 (2-acylglycerophosphoethanolamine, n-C16:1), EC 3.1.1.5
   1-Acyl-sn-glycero-3-phosphoethanolamine (n-C16:1) + H2O -> sn-Glycero-3-phosphoethanolamine + H+ + Hexadecenoate (n-C16:1)  (cytosol)
   Genes: WCE_RS04735 or WP_000487668.1

169. Lysophospholipase L1 (2-acylglycerophosphoethanolamine, n-C18:0), EC 3.1.1.5
   1-Acyl-sn-glycero-3-phosphoethanolamine (n-C18:0) + H2O -> sn-Glycero-3-phosphoethanolamine + H+ + octadecanoate (n-C18:0)  (cytosol)
   Genes: WCE_RS04735 or WP_000487668.1

170. Lysophospholipase L1 (2-acylglycerophosphoethanolamine, n-C18:1), EC 3.1.1.5
   1-Acyl-sn-glycero-3-phosphoethanolamine (n-C18:1) + H2O -> sn-Glycero-3-phosphoethanolamine + H+ + octadecenoate (n-C18:1)  (cytosol)
   Genes: WP_000487668.1 or WCE_RS04735

171. Lysophospholipase L1 (2-acylglycerophosphoglycerol, n-C12:0), EC 3.1.1.5
   1-Acyl-sn-glycero-3-phosphoglycerol (n-C12:0) + H2O -> laurate + Glycerophosphoglycerol + H+  (cytosol)
   Genes: WP_000487668.1 or WCE_RS04735

172. Glycerophosphodiester phosphodiesterase (Glycerophosphoglycerol), EC 3.1.4.46
   Glycerophosphoglycerol + H2O -> Glycerol 3-phosphate + Glycerol + H+  (cytosol)
   Genes: (WCE_RS06620 or WP_000073603.1 or WP_000779084.1) or WCE_RS13395

173. Lysophospholipase L1 (2-acylglycerophosphoglycerol, n-C14:0), EC 3.1.1.5
   1-Acyl-sn-glycero-3-phosphoglycerol (n-C14:0) + H2O -> Glycerophosphoglycerol + H+ + tetradecanoate (n-C14:0)  (cytosol)
   Genes: WCE_RS04735 or WP_000487668.1

174. Lysophospholipase L1 (2-acylglycerophosphoglycerol, n-C14:1), EC 3.1.1.5
   1-Acyl-sn-glycero-3-phosphoglycerol (n-C14:1) + H2O -> Glycerophosphoglycerol + H+ + tetradecenoate (n-C14:1)  (cytosol)
   Genes: WP_000487668.1 or WCE_RS04735

175. Lysophospholipase L1 (2-acylglycerophosphoglycerol, n-C16:0), EC 3.1.1.5
   1-Acyl-sn-glycero-3-phosphoglycerol (n-C16:0) + H2O -> Glycerophosphoglycerol + H+ + Hexadecanoate (n-C16:0)  (cytosol)
   Genes: WP_000487668.1 or WCE_RS04735

176. Lysophospholipase L1 (2-acylglycerophosphoglycerol, n-C16:1), EC 3.1.1.5
   1-Acyl-sn-glycero-3-phosphoglycerol (n-C16:1) + H2O -> Glycerophosphoglycerol + H+ + Hexadecenoate (n-C16:1)  (cytosol)
   Genes: WCE_RS04735 or WP_000487668.1

177. Lysophospholipase L1 (2-acylglycerophosphoglycerol, n-C18:0), EC 3.1.1.5
   1-Acyl-sn-glycero-3-phosphoglycerol (n-C18:0) + H2O -> Glycerophosphoglycerol + H+ + octadecanoate (n-C18:0)  (cytosol)
   Genes: WP_000487668.1 or WCE_RS04735

178. Lysophospholipase L1 (2-acylglycerophosphoglycerol, n-C18:1), EC 3.1.1.5
   1-Acyl-sn-glycero-3-phosphoglycerol (n-C18:1) + H2O -> Glycerophosphoglycerol + H+ + octadecenoate (n-C18:1)  (cytosol)
   Genes: WCE_RS04735 or WP_000487668.1

179. Lysophospholipase L2 (2-acylglycerophosphotidate, n-C12:0), EC 3.1.1.5
   2-dodecanoyl-sn-glycerol 3-phosphate + H2O -> laurate + Glycerol 3-phosphate + 2 H+  (cytosol)
   Genes: WCE_RS04735 or WP_000487668.1

180. Lysophospholipase L2 (2-acylglycerophosphotidate, n-C14:0), EC 3.1.1.5
   2-tetradecanoyl-sn-glycerol 3-phosphate + H2O -> Glycerol 3-phosphate + 2 H+ + tetradecanoate (n-C14:0)  (cytosol)
   Genes: WCE_RS04735 or WP_000487668.1

181. Lysophospholipase L2 (2-acylglycerophosphotidate, n-C14:1), EC 3.1.1.5
   2-tetradec-7-enoyl-sn-glycerol 3-phosphate + H2O -> Glycerol 3-phosphate + 2 H+ + tetradecenoate (n-C14:1)  (cytosol)
   Genes: WP_000487668.1 or WCE_RS04735

182. Lysophospholipase L2 (2-acylglycerophosphotidate, n-C16:0), EC 3.1.1.5
   2-hexadecanoyl-sn-glycerol 3-phosphate + H2O -> Glycerol 3-phosphate + 2 H+ + Hexadecanoate (n-C16:0)  (cytosol)
   Genes: WP_000487668.1 or WCE_RS04735

183. Lysophospholipase L2 (2-acylglycerophosphotidate, n-C16:1), EC 3.1.1.5
   2-hexadec-9-enoyl-sn-glycerol 3-phosphate + H2O -> Glycerol 3-phosphate + 2 H+ + Hexadecenoate (n-C16:1)  (cytosol)
   Genes: WCE_RS04735 or WP_000487668.1

184. Lysophospholipase L2 (2-acylglycerophosphotidate, n-C18:0), EC 3.1.1.5
   2-octadecanoyl-sn-glycerol 3-phosphate + H2O -> Glycerol 3-phosphate + 2 H+ + octadecanoate (n-C18:0)  (cytosol)
   Genes: WP_000487668.1 or WCE_RS04735

185. Lysophospholipase L2 (2-acylglycerophosphotidate, n-C18:1), EC 3.1.1.5
   2-octadec-11-enoyl-sn-glycerol 3-phosphate + H2O -> Glycerol 3-phosphate + 2 H+ + octadecenoate (n-C18:1)  (cytosol)
   Genes: WCE_RS04735 or WP_000487668.1

186. Lysophospholipase L2 (2-acylglycerophosphoethanolamine, n-C12:0), EC 3.1.1.5
   2-Acyl-sn-glycero-3-phosphoethanolamine (n-C12:0) + H2O -> laurate + sn-Glycero-3-phosphoethanolamine + H+  (cytosol)
   Genes: WCE_RS04735 or WP_000487668.1

187. Lysophospholipase L2 (2-acylglycerophosphoethanolamine, n-C14:0), EC 3.1.1.5
   2-Acyl-sn-glycero-3-phosphoethanolamine (n-C14:0) + H2O -> sn-Glycero-3-phosphoethanolamine + H+ + tetradecanoate (n-C14:0)  (cytosol)
   Genes: WP_000487668.1 or WCE_RS04735

188. Lysophospholipase L2 (2-acylglycerophosphoethanolamine, n-C14:1), EC 3.1.1.5
   2-Acyl-sn-glycero-3-phosphoethanolamine (n-C14:1) + H2O -> sn-Glycero-3-phosphoethanolamine + H+ + tetradecenoate (n-C14:1)  (cytosol)
   Genes: WP_000487668.1 or WCE_RS04735

189. Lysophospholipase L2 (2-acylglycerophosphoethanolamine, n-C16:0), EC 3.1.1.5
   2-Acyl-sn-glycero-3-phosphoethanolamine (n-C16:0) + H2O -> sn-Glycero-3-phosphoethanolamine + H+ + Hexadecanoate (n-C16:0)  (cytosol)
   Genes: WP_000487668.1 or WCE_RS04735

190. Lysophospholipase L2 (2-acylglycerophosphoethanolamine, n-C16:1), EC 3.1.1.5
   2-Acyl-sn-glycero-3-phosphoethanolamine (n-C16:1) + H2O -> sn-Glycero-3-phosphoethanolamine + H+ + Hexadecenoate (n-C16:1)  (cytosol)
   Genes: WP_000487668.1 or WCE_RS04735

191. Lysophospholipase L2 (2-acylglycerophosphoethanolamine, n-C18:0), EC 3.1.1.5
   2-Acyl-sn-glycero-3-phosphoethanolamine (n-C18:0) + H2O -> sn-Glycero-3-phosphoethanolamine + H+ + octadecanoate (n-C18:0)  (cytosol)
   Genes: WP_000487668.1 or WCE_RS04735

192. Lysophospholipase L2 (2-acylglycerophosphoethanolamine, n-C18:1), EC 3.1.1.5
   2-Acyl-sn-glycero-3-phosphoethanolamine (n-C18:1) + H2O -> sn-Glycero-3-phosphoethanolamine + H+ + octadecenoate (n-C18:1)  (cytosol)
   Genes: WP_000487668.1 or WCE_RS04735

193. Lysophospholipase L2 (2-acylglycerophosphoglycerol, n-C12:0), EC 3.1.1.5
   2-Acyl-sn-glycero-3-phosphoglycerol (n-C12:0) + H2O -> laurate + Glycerophosphoglycerol + H+  (cytosol)
   Genes: WP_000487668.1 or WCE_RS04735

194. Lysophospholipase L2 (2-acylglycerophosphoglycerol, n-C14:0), EC 3.1.1.5
   2-Acyl-sn-glycero-3-phosphoglycerol (n-C14:0) + H2O -> Glycerophosphoglycerol + H+ + tetradecanoate (n-C14:0)  (cytosol)
   Genes: WCE_RS04735 or WP_000487668.1

195. Lysophospholipase L2 (2-acylglycerophosphoglycerol, n-C14:1), EC 3.1.1.5
   2-Acyl-sn-glycero-3-phosphoglycerol (n-C14:1) + H2O -> Glycerophosphoglycerol + H+ + tetradecenoate (n-C14:1)  (cytosol)
   Genes: WP_000487668.1 or WCE_RS04735

196. Lysophospholipase L2 (2-acylglycerophosphoglycerol, n-C16:0), EC 3.1.1.5
   2-Acyl-sn-glycero-3-phosphoglycerol (n-C16:0) + H2O -> Glycerophosphoglycerol + H+ + Hexadecanoate (n-C16:0)  (cytosol)
   Genes: WCE_RS04735 or WP_000487668.1

197. Lysophospholipase L2 (2-acylglycerophosphoglycerol, n-C16:1), EC 3.1.1.5
   2-Acyl-sn-glycero-3-phosphoglycerol (n-C16:1) + H2O -> Glycerophosphoglycerol + H+ + Hexadecenoate (n-C16:1)  (cytosol)
   Genes: WP_000487668.1 or WCE_RS04735

198. Lysophospholipase L2 (2-acylglycerophosphoglycerol, n-C18:0), EC 3.1.1.5
   2-Acyl-sn-glycero-3-phosphoglycerol (n-C18:0) + H2O -> Glycerophosphoglycerol + H+ + octadecanoate (n-C18:0)  (cytosol)
   Genes: WCE_RS04735 or WP_000487668.1

199. Lysophospholipase L2 (2-acylglycerophosphoglycerol, n-C18:1), EC 3.1.1.5
   2-Acyl-sn-glycero-3-phosphoglycerol (n-C18:1) + H2O -> Glycerophosphoglycerol + H+ + octadecenoate (n-C18:1)  (cytosol)
   Genes: WP_000487668.1 or WCE_RS04735

200. Serine-phosphoethanolamine ethanolaminephosphohydrolase
   H2O + Serine phosphoethanolamine <-> O-phosphonatoethanaminium(1-) + H+ + L-serine  (cytosol)
   Genes: WCE_RS18975 or WCE_RS08595

201. Phosphoethanolamine Cytidyltransferase, EC 2.7.7.14
   CTP + O-phosphonatoethanaminium(1-) + H+ -> CDP-ethanolamine(1-) + Diphosphate  (cytosol)
   Genes: WCE_RS22560

202. Alkyl Acylglycerol Phosphoethanolamine Transferase
   1-alkyl 2-acylglycerol + CDP-ethanolamine(1-) + H+ -> 1-alkyl 2-acylglycerol 3-phosphoethanolamine + CMP + H2O  (cytosol)
   Genes: WP_000964131.1 or WCE_RS00595

203. S-Adenosyl-L-Methionine:Ethanolamine-Phosphate N-Methyltransferase, EC 2.1.1.103
   S-Adenosyl-L-methionine + O-phosphonatoethanaminium(1-) <-> N-methylethanolaminium phosphate(1-) + S-Adenosyl-L-homocysteine + H+  (cytosol)
   Genes: WP_000139098.1

204. CTP:N-methylethanolamine-phosphate cytidylyltransferase
   N-methylethanolaminium phosphate(1-) + CTP + H+ <-> CDP-N-methylethanolamine + Diphosphate  (cytosol)
   Genes: WCE_RS10485 or WP_000246149.1

Subsystem: Glycerophospholipid metabolism